One subsystem of AGORA2 Vagococcus fluvialis bH819, a genome-scale metabolic model of Vagococcus fluvialis bH819, version 2.01: 8 reactions and 4 genes.

1. acetyl-CoA C-acyltransferase (butanoyl-CoA) (r), EC 2.3.1.16
   Acetyl-CoA + Butanoyl-CoA <-> 3-Oxohexanoyl-CoA + CoA  (cytosol)
   Genes: FM121_RS00710 or FM121_RS00710

2. acetyl-CoA C-acyltransferase (hexanoyl-CoA) (r), EC 2.3.1.16
   Acetyl-CoA + Hexanoyl-CoA (n-C6:0CoA) <-> 3-Oxooctanoyl-CoA + CoA  (cytosol)
   Genes: FM121_RS00710

3. acetyl-CoA C-acyltransferase (octanoyl-CoA) (r), EC 2.3.1.16
   Acetyl-CoA + Octanoyl-CoA (n-C8:0CoA) <-> 3-Oxodecanoyl-CoA + CoA  (cytosol)
   Genes: FM121_RS00710

4. acetyl-CoA C-acyltransferase (decanoyl-CoA) (r), EC 2.3.1.16
   Acetyl-CoA + Decanoyl-CoA (n-C10:0CoA) <-> 3-Oxododecanoyl-CoA + CoA  (cytosol)
   Genes: FM121_RS00710

5. acetyl-CoA C-acyltransferase (dodecanoyl-CoA) (r), EC 2.3.1.16
   Acetyl-CoA + Dodecanoyl-CoA (n-C12:0CoA) <-> 3-Oxotetradecanoyl-CoA + CoA  (cytosol)
   Genes: FM121_RS00710

6. acetyl-CoA C-acyltransferase (tetradecanoyl-CoA) (r), EC 2.3.1.16
   Acetyl-CoA + Tetradecanoyl-CoA (n-C14:0CoA) <-> 3-oxopalmitoyl-CoA(4-) + CoA  (cytosol)
   Genes: FM121_RS00710

7. Acetyl Coenzyme A Acp Transacylase, EC 2.3.1.38
   acyl carrier protein + Acetyl-CoA <-> Acetyl-ACP + CoA  (cytosol)
   Genes: FM121_RS12080 and FM121_RS12105

8. Malonyl Coenzyme A-Acp Transacylase, EC 2.3.1.85
   acyl carrier protein + Malonyl-CoA <-> CoA + Malonyl-[acyl-carrier protein]  (cytosol)
   Genes: FM121_RS12095

Genes: FM121_RS00710, FM121_RS12080, FM121_RS12105, FM121_RS12095

Subsystem: Fatty acid oxidation